Propanoate metabolism in Cellulosilyticum lentocellum
Subsystem of 29360.0 (lanl/friendlyNets), a genome-scale metabolic model of Cellulosilyticum lentocellum. It holds 7 reactions and 18 genes.
The model file names no subsystems; reactions are grouped by the subsystem or pathway that their identifiers have in BiGG, VMH, KEGG or MetaCyc, so a group may be only a fragment of its pathway.

1. (S)-methylmalonyl-CoA carboxy-lyase (propanoyl-CoA-forming), EC 4.1.1.41, 4.1.1.94, 7.2.4.3
   H+ + D-methylmalonyl-CoA => CO2 + Propionyl-CoA  (cytosol)
   Genes: ADZ83718.1 or ADZ83975.1 or ADZ83979.1

2. propanoyl-CoA:formate C-propanoyltransferase, EC 2.3.1.-, 2.3.1.54
   CoA + 2-Oxobutyrate <=> Formate + Propionyl-CoA  (cytosol)
   Genes: ADZ83964.1 or ADZ82811.1 or ADZ82640.1

3. propanoyl-CoA:phosphate propanoyltransferase, EC 2.3.1.-, 2.3.1.222, 2.3.1.8
   Phosphate + Propionyl-CoA <=> Propionyl phosphate + CoA  (cytosol)
   Genes: ADZ84024.1

4. glycerone-phosphate phosphate-lyase (methylglyoxal-forming), EC 4.2.3.3
   Glycerone-phosphate => 2-Oxopropanal + Phosphate  (cytosol)
   Genes: ADZ83816.1 or ADZ83965.1

5. aldose reductase (methylglyoxal), EC 1.1.1.-
   NADPH + H+ + 2-Oxopropanal <=> Acetol + NADP  (cytosol)
   Genes: ADZ83015.1

6. Propane-1,3-diol:NAD+ 1-oxidoreductase, EC 1.1.1.1, 1.1.1.202
   Propanal + NADH + H+ <=> Optal + NAD  (cytosol)
   Genes: ADZ82512.1 or ADZ85547.1 or ADZ85772.1 or ADZ85259.1 or ADZ82276.1

7. 2-oxobutanoate:ferredoxin 2-oxidoreductase (CoA-propanoylating), EC 1.2.7.1, 1.2.7.2
   CoA + 2-Oxobutyrate + 2 Oxidizedferredoxin => CO2 + H+ + Propionyl-CoA + 2 Reducedferredoxin  (cytosol)
   Genes: ADZ85834.1 or ADZ85831.1 or ADZ85832.1